BiGGr 562_16323: Glyoxylate Metabolism
Organism: Escherichia coli (genome 562.16323)
5 reactions and 4 genes.
The model file names no subsystems; reactions are grouped by the subsystem or pathway that their identifiers have in BiGG, VMH, KEGG or MetaCyc, so a group may be only a fragment of its pathway.

reaction | equation | compartment | EC | gene rule | PMID
glycerate kinase | ATP(4-) + D-glycerate → 3-phosphonato-D-glycerate(3-) + ADP(3-) + hydron | cytosol | 2.7.1.31 | BPCIENNM_03839 | -
glyoxalate carboligase | 2 glyoxylate + hydron → 2-hydroxy-3-oxopropanoate + CO2 | cytosol | 4.1.1.47 | BPCIENNM_03846 | -
Glycolate dehydrogenase (NAD) | glyoxylate + hydron + NADH(2-) → glycolate + NAD(1-) | cytosol | 1.1.1.26, 1.1.1.29, 1.1.1.79 | BPCIENNM_04952 or BPCIENNM_03198 | -
Glycolate dehydrogenase (NADP) | glyoxylate + hydron + NADPH(4-) → glycolate + NADP(3-) | cytosol | 1.1.1.79 | BPCIENNM_03198 or BPCIENNM_04952 | -
Dehydroglycine Hydratase | dehydroglycinate + H2O + hydron → glyoxylate + ammonium | cytosol | - | none (spontaneous) | -